Isoquinoline alkaloid biosynthesis in Thermus thermophilus JL-18
Subsystem of Path2Models BMID000000142516, a genome-scale metabolic model of Thermus thermophilus JL-18. It holds 2 reactions and 3 genes.
The model assigns no subsystems; reactions are grouped by the KEGG pathway of their KEGG reaction, so a group may be only a fragment of its pathway. Arrows are two-way because the pipeline did not curate directions.

- 2-oxoglutarate + L-tyrosine zwitterion <-> 3-(4-hydroxyphenyl)pyruvate + L-glutamate in the intracellular. L-tyrosine:2-oxoglutarate aminotransferase (EC 2.6.1.1, 2.6.1.5, 2.6.1.57, 2.6.1.9), encoded by TtJL18_1745 or TtJL18_1652 or TtJL18_2234.
- H(+) + H2O + dioxygen + L-tyrosine zwitterion <-> H(+) + NH4(+) + 3-(4-hydroxyphenyl)pyruvate + hydrogen peroxide in the intracellular. L-Tyrosine:oxygen oxidoreductase (deaminating) (EC 1.4.3.2), encoded by TtJL18_1652 or TtJL18_1745 or TtJL18_2234.

Genes: TtJL18_1745, TtJL18_1652, TtJL18_2234